Path2Models BMID000000142141: Inositol phosphate metabolism
Organism: Klebsiella pneumoniae subsp. pneumoniae 1084
14 reactions and 16 genes.
The model assigns no subsystems; reactions are grouped by the KEGG pathway of their KEGG reaction, so a group may be only a fragment of its pathway. Arrows are two-way because the pipeline did not curate directions.

reaction | equation | compartment | EC | gene rule | PMID
D-glyceraldehyde-3-phosphate aldose-ketose-isomerase | glycerone phosphate <=> D-glyceraldehyde 3-phosphate | intracellular | 5.3.1.1 | A79E_0108 or A79E_3110 | -
1D-myo-Inositol 3-phosphate phosphohydrolase | H2O + 1D-myo-inositol 3-phosphate(2-) <=> myo-inositol + phosphate | intracellular | 3.1.3.25 | A79E_1237 or A79E_3610 or A79E_4734 | -
myo-Inositol:NAD+ 2-oxidoreductase | H(+) + NADH(2-) + 2,4,6/3,5-pentahydroxycyclohexanone <=> myo-inositol + NAD(+) | intracellular | 1.1.1.18 | A79E_3751 or A79E_4521 | -
1D-myo-Inositol 4-phosphate phosphohydrolase | H2O + 1D-myo-inositol 4-phosphate(2-) <=> myo-inositol + phosphate | intracellular | 3.1.3.25 | A79E_1237 or A79E_3610 or A79E_4734 | -
1D-myo-Inositol 1-phosphate phosphohydrolase | H2O + 1D-myo-inositol 1-phosphate(2-) <=> myo-inositol + phosphate | intracellular | 3.1.3.25 | A79E_1237 or A79E_3610 or A79E_4734 | -
3-Oxopropanoate:NAD+ oxidoreductase (decarboxylating, CoA-acetylating) | CoA + 3-oxopropanoate + NAD(+) <=> NADH(2-) + CO(2) + acetyl-CoA(4-) | intracellular | 1.2.1.-, 1.2.1.18, 1.2.1.27 | A79E_4527 | -
3-Oxopropanoate:NADP+ oxidoreductase (decarboxylating, CoA-acetylating) | CO(2) + acetyl-CoA(4-) + NADPH <=> CoA + 3-oxopropanoate + NADP(+) | intracellular | 1.2.1.-, 1.2.1.18 | A79E_4527 | -
D-chiro-inositol:NAD+ oxidoreductase | H(+) + NADH(2-) + 2D-2,3,5/4,6-pentahydroxycyclohexanone <=> 1D-chiro-inositol + NAD(+) | intracellular | 1.1.1.18, 1.1.1.n6 | A79E_3751 or A79E_4521 | -
myo-inositol-hexakisphosphate 4-phosphohydrolase | H2O + 1D-myo-inositol hexakisphosphate <=> 1D-myo-inositol 1,2,3,5,6-pentakisphosphate(10-) + phosphate | intracellular | 3.1.3.26, 3.1.3.62 | A79E_3612 | -
2,4,6/3,5-Pentahydroxycyclohexanone hydro-lyase | H(+) + 3D-3,5/4-trihydroxycyclohexane-1,2-dione + H2O <=> 2,4,6/3,5-pentahydroxycyclohexanone | intracellular | 4.2.1.44 | A79E_2441 or A79E_3754 or A79E_4519 | -
R09952 | 2,4,6/3,5-pentahydroxycyclohexanone <=> 2D-2,3,5/4,6-pentahydroxycyclohexanone | intracellular | 5.3.99.-, 5.3.99.n1 | A79E_4528 | -
3D-(3,5/4)-Trihydroxycyclohexane-1,2-dione acylhydrolase (decyclizing) | H(+) + 3D-3,5/4-trihydroxycyclohexane-1,2-dione + H2O <=> H(+) + 5-deoxy-D-glucuronate | intracellular | 3.7.1.-, 3.7.1.n2 | A79E_4522 | -
5-Deoxy-glucuranate isomerase | 5-dehydro-2-deoxy-D-gluconate <=> 5-deoxy-D-glucuronate | intracellular | 5.3.1.-, 5.3.1.n1 | A79E_4526 | -
ATP:5-dehydro-2-deoxy-D-gluconate 6-phosphotransferase | H(+) + 6-phosphonato-5-dehydro-2-deoxy-D-gluconate(3-) + ADP <=> 5-dehydro-2-deoxy-D-gluconate + ATP | intracellular | 2.7.1.92 | A79E_4524 | -